Pathway: Fructose and mannose metabolism - Hyphomicrobium denitrificans 1NES1
KEGG pathway hdt00051
Organism: Hyphomicrobium denitrificans 1NES1 (Prokaryotes > Bacteria > Alphaproteobacteria > Hyphomicrobium)
Derived from the reference map by orthology, which does not show that the pathway is active here.
Only part of this genome's gene assignments is listed here.
Class: Metabolism > Carbohydrate metabolism

[GDP-Man biosynthesis, Fru-6P => GDP-Man (module M01000, complete in this genome)]
1) D-Fructose 6-phosphate <=> D-Mannose 6-phosphate. D-Mannose 6-phosphate <=> D-Fructose 6-phosphate (R00772, EC 5.3.1.8). Catalysed by mannose-1-phosphate guanylyltransferase / mannose-6-phosphate isomerase: HYPDE_23908.
2) D-Mannose 6-phosphate <=> D-Mannose 1-phosphate (R01818, EC 5.4.2.8). Catalysed by phosphomannomutase / phosphoglucomutase: HYPDE_31173.
3) D-Mannose 1-phosphate => GDP-mannose. GTP + D-Mannose 1-phosphate <=> Diphosphate + GDP-mannose (R00885, EC 2.7.7.13). Catalysed by mannose-1-phosphate guanylyltransferase / mannose-6-phosphate isomerase: HYPDE_23908.

[GDP-L-Fuc biosynthesis, GDP-Man => GDP-L-Fuc (module M01016, complete in this genome)]
1) GDP-mannose => GDP-4-dehydro-6-deoxy-D-mannose. GDP-mannose <=> GDP-4-dehydro-6-deoxy-D-mannose + H2O (R00888, EC 4.2.1.47). Catalysed by GDPmannose 4,6-dehydratase: HYPDE_23053.
2) GDP-4-dehydro-6-deoxy-D-mannose => GDP-L-fucose. GDP-L-fucose + NADP+ <=> GDP-4-dehydro-6-deoxy-D-mannose + NADPH + H+ (R05692, EC 1.1.1.271). Catalysed by GDP-L-fucose synthase: HYPDE_23058.

[Further reactions]
* D-Fructose 1,6-bisphosphate => D-Fructose 6-phosphate. D-Fructose 1,6-bisphosphate + H2O <=> D-Fructose 6-phosphate + Orthophosphate (R00762, EC 3.1.3.11). Catalysed by fructose-1,6-bisphosphatase I: HYPDE_38843; fructose-1,6-bisphosphatase II / sedoheptulose-1,7-bisphosphatase: glpX (HYPDE_29873).
* D-Fructose 1,6-bisphosphate <=> D-Glyceraldehyde 3-phosphate. D-Fructose 1,6-bisphosphate <=> Glycerone phosphate + D-Glyceraldehyde 3-phosphate (R01068, EC 4.1.2.13). Catalysed by fructose-bisphosphate aldolase, class I: HYPDE_35828.
* D-Glyceraldehyde 3-phosphate <=> Glycerone phosphate (R01015, EC 5.3.1.1). Catalysed by triosephosphate isomerase (TIM): HYPDE_31408.
* D-Fructose 1-phosphate <=> Glycerone phosphate + D-Glyceraldehyde (R02568, EC 4.1.2.13). Catalysed by fructose-bisphosphate aldolase, class I: HYPDE_35828.
* D-Mannose => D-Mannose 6-phosphate. Protein N(pi)-phospho-L-histidine + D-Mannose <=> Protein histidine + D-Mannose 6-phosphate (R02630, EC 2.7.1.191). Catalysed by mannose PTS system EIIA component: HYPDE_34468.
* 2,4-Diketo-3-deoxy-L-fuconate => (S)-Lactate. 2,4-Diketo-3-deoxy-L-fuconate + H2O <=> (S)-Lactate + Pyruvate (R10691, EC 3.7.1.26). Catalysed by 2,4-didehydro-3-deoxy-L-rhamnonate hydrolase: HYPDE_37693.
* L-Fuculose 1-phosphate => (S)-Lactaldehyde + Glycerone phosphate. L-Fuculose 1-phosphate <=> Glycerone phosphate + (S)-Lactaldehyde (R02262, EC 4.1.2.17). Catalysed by L-fuculose-phosphate aldolase: HYPDE_36183.

[Modules complete in this genome]
* GDP-L-Fuc biosynthesis, GDP-Man => GDP-L-Fuc (M01016)
* GDP-Man biosynthesis, Fru-6P => GDP-Man (M01000)
